iRHx_sap_KO_pdh.smbl (St659/SodalisFBAEvolution): genome-scale metabolic model of an organism or community that the file does not name
File iRHx_sap_KO_pdh.smbl in the GitHub repository St659/SodalisFBAEvolution.

The model has 1578 reactions, 1412 metabolites and 0 genes. Metabolites by compartment: cytosol 761, extracellular space 332, periplasm 319.
The model file names no subsystems; reactions are grouped by the subsystem or pathway that their identifiers have in BiGG, VMH, KEGG or MetaCyc, so a group may be only a fragment of its pathway.

Subsystems (reactions, genes):
- Transport, Outer Membrane Porin: 258, 0
- Exchange/demand reaction: 199, 0
- Cofactor and Prosthetic Group Biosynthesis: 156, 0
- Exchange and demand reactions: 133, 0
- Nucleotide Salvage Pathway: 92, 0
- Alternate Carbon Metabolism: 79, 0
- Transport: 66, 0
- Glycerophospholipid metabolism: 52, 0
- Cell Envelope Biosynthesis: 45, 0
- Arginine and proline metabolism: 40, 0
- Transport, Inner Membrane: 39, 0
- Lipopolysaccharide Biosynthesis / Recycling: 39, 0
- Transport, extracellular: 35, 0
- Oxidative Phosphorylation: 28, 0
- Purine and Pyrimidine Biosynthesis: 24, 0
- Membrane Lipid Metabolism: 21, 0
- tRNA charging: 21, 0
- Inorganic Ion Transport and Metabolism: 20, 0
- Glycolysis / Gluconeogenesis: 20, 0
- Tyrosine, Tryptophan, and Phenylalanine Metabolism: 19, 0
- Reactions with no subsystem: 15, 0
- Valine, leucine, and isoleucine metabolism: 14, 0
- Citric Acid Cycle: 14, 0
- Threonine and Lysine Metabolism: 13, 0
- Pentose phosphate pathway: 12, 0
- Cysteine Metabolism: 11, 0
- Histidine metabolism: 10, 0
- Pyruvate metabolism: 9, 0
- Glycine and Serine Metabolism: 8, 0
- Transport, Outer Membrane: 8, 0
- Murein Recycling: 8, 0
- Methionine Metabolism: 8, 0
- Folate Metabolism: 8, 0
- Alanine and Aspartate Metabolism: 7, 0
- Methylglyoxal Metabolism: 5, 0
- Anaplerotic Reactions: 5, 0
- Glutamate metabolism: 4, 0
- ROS Detoxification: 2, 0
- Putative Transporters: 2, 0
- Murein Biosynthesis: 2, 0
- Biomass and maintenance functions: 2, 0
- Respiration: 2, 0
- Alternate Carbon source: 1, 0
- Alternate Carbon: 1, 0
- ATP-driven transport: 1, 0
- Glycine, serine and threonine metabolism: 1, 0
- Alternate Carbon and Nitrogen source, Amines and Polyamines Metabolism: 1, 0
- Sulfite metabolism: 1, 0
- Secondary transporters: 1, 0
- Intracellular demand: 1, 0
- Amino acids and related molecules: 1, 0
- Glyoxylate Metabolism: 1, 0
- Glutathione metabolism: 1, 0
- Butanoate metabolism: 1, 0
- Polyprenyl Metabolism: 1, 0
- Propanoate metabolism: 1, 0
- Oxidoreduction of electron transfer metabolites: 1, 0
- Vitamin B6 metabolism: 1, 0
- Peptidoglycan Metabolism: 1, 0
- Fructose and mannose metabolism: 1, 0
- PEP-dependent transporter: 1, 0
- Cofactor and Prosthetic Group Metabolism: 1, 0
- Glycine, serine, alanine, and threonine metabolism: 1, 0
- Starch and sucrose metabolism: 1, 0
- Glyoxylate and dicarboxylate metabolism: 1, 0

Biomass reaction Biomass: 0.05 5-Methyltetrahydrofolate + 5e-05 Acetyl-CoA + 1e-05 Adenosylcobalamin + 0.488 L-Alanine + 0.001 AMP C10H12N5O7P + 0.281 L-Arginine + 0.229 L-Asparagine + 0.229 L-Aspartate + 45.7318 ATP C10H12N5O13P3 + 1e-05 Biotin + 1e-05 Calcium + 0.000129 Cardiolipin (Ecoli) + 6e-06 Coenzyme A + 1e-05 Co2+ + 0.126 CTP C9H12N3O14P3 + 0.087 L-Cysteine + 0.0247 DATP C10H12N5O12P3 + 0.0254 DCTP C9H12N3O13P3 + 0.0254 DGTP C10H12N5O13P3 + 1e-05 Flavin adenine dinucleotide oxidized + 1e-05 Fe2+ + 1e-05 Fe3+ + 0.25 L-Glutamine + 0.25 L-Glutamate + 0.582 Glycine + 1e-05 Geranyl diphosphate + 1e-05 Oxidized glutathione + 0.203 GTP C10H12N5O14P3 + 45.5608 H2O + 1e-05 Heme O C49H56FeN4O5 + 0.09 L-Histidine + 0.276 L-Isoleucine + 0.428 L-Leucine + 0.0084 Lipopolysaccharide (Ecoli) + 0.326 L-Lysine + 0.146 L-Methionine + 0.0001 Magnesium + 1e-05 Manganese + 0.00215 Nicotinamide adenine dinucleotide + 5e-05 Nicotinamide adenine dinucleotide - reduced + 0.00013 Nicotinamide adenine dinucleotide phosphate + 0.0004 Nicotinamide adenine dinucleotide phosphate - reduced + 1e-05 Nickel + 1e-05 All-trans-Octaprenyl diphosphate + 1e-05 Pyridoxine 5'-phosphate + 0.001935 Phosphatidylethanolamine (ecoli) + 0.0276 Peptidoglycan subunit of Escherichia coli + 0.000464 Phosphatidylglycerol (Ecoli) + 0.176 L-Phenylalanine + 0.21 L-Proline + 5.2e-05 Phosphatidylserine (Ecoli) + 0.035 Putrescine + 1e-05 Ubiquinol-8 + 0.205 L-Serine + 1e-05 Siroheme C42H36FeN4O16 + 0.007 Spermidine + 3e-06 Succinyl-CoA + 1e-05 5,6,7,8-Tetrahydrofolate + 1e-05 Thiamine diphosphate + 0.241 L-Threonine + 0.054 L-Tryptophan + 0.131 L-Tyrosine + 0.003 UDPglucose + 0.136 UTP C9H11N2O15P3 + 0.402 L-Valine + 1e-05 Zinc <=> 45.5608 ADP C10H12N5O10P2 + 45.5603 H+ + 45.5628 Phosphate + 0.7302 Diphosphate